One subsystem of Sphingomonas_phyllosphaerae_5_2_SEED_model (roschlec/phdproject), a genome-scale metabolic model of Sphingomonas phyllosphaerae: 28 reactions and 19 genes.
The model file names no subsystems; reactions are grouped by the subsystem or pathway that their identifiers have in BiGG, VMH, KEGG or MetaCyc, so a group may be only a fragment of its pathway.

1. Dodecanoyl acyl carrier protein malonyl CoA C acyltransferasedecarboxylating oxoacyl and enoyl reducing, EC 1.3.1.9, 2.3.1.86
   NADH + 2 H+ + (2E)-Dodecenoyl-[acp] → NAD + Dodecanoyl-ACP  (cytosol_0)
   Genes: fig|6666666.260994.peg.585

2. dodecanoyl acyl carrier protein malonyl acyl carrier protein C acyltransferase decarboxylating, EC 2.3.1.179, 2.3.1.180, 2.3.1.41
   Dodecanoyl-ACP + Malonyl-acyl-carrierprotein- → CO2 + 3-oxotetradecanoyl-acp + ACP  (cytosol_0)
   Genes: fig|6666666.260994.peg.3434 and fig|6666666.260994.peg.2295

3. 3R 3 Hydroxytetradecanoyl acyl carrier protein NADP oxidoreductase, EC 1.1.1.100, 2.3.1.85, 2.3.1.86
   NADP + HMA ⇌ NADPH + 3-oxotetradecanoyl-acp  (cytosol_0)
   Genes: fig|6666666.260994.peg.2231 or fig|6666666.260994.peg.2298 or fig|6666666.260994.peg.1223 or fig|6666666.260994.peg.1083 or fig|6666666.260994.peg.1977 or fig|6666666.260994.peg.1461 or fig|6666666.260994.peg.1775 or fig|6666666.260994.peg.866 or fig|6666666.260994.peg.2078 or fig|6666666.260994.peg.912

4. Acyl carrier protein acetyltransferase
   CoA + H+ + hexadecanoyl-acp ⇌ Palmitoyl-CoA + ACP  (cytosol_0)
   Genes: fig|6666666.260994.peg.2299

5. Malonyl CoA acyl carrier protein S malonyltransferase, EC 2.3.1.39, 2.3.1.85, 2.3.1.86
   H+ + Malonyl-CoA + ACP ⇌ CoA + Malonyl-acyl-carrierprotein-  (cytosol_0)
   Genes: fig|6666666.260994.peg.2299

6. butyryl acyl carrier protein malonyl acyl carrier protein C acyltransferase decarboxylating, EC 2.3.1.179, 2.3.1.180, 2.3.1.41
   Butyryl-ACP + Malonyl-acyl-carrierprotein- → CO2 + 3-Oxohexanoyl-[acp] + ACP  (cytosol_0)
   Genes: fig|6666666.260994.peg.3434 and fig|6666666.260994.peg.2295

7. (3R)-3-Hydroxyhexanoyl-[acyl-carrier-protein]:NADP+ oxidoreductase, EC 1.1.1.100, 2.3.1.85, 2.3.1.86
   NADP + D-3-Hydroxyhexanoyl-[acp] ⇌ NADPH + 3-Oxohexanoyl-[acp]  (cytosol_0)
   Genes: fig|6666666.260994.peg.1775 or fig|6666666.260994.peg.866 or fig|6666666.260994.peg.2078 or fig|6666666.260994.peg.912 or fig|6666666.260994.peg.1223 or fig|6666666.260994.peg.1083 or fig|6666666.260994.peg.1461 or fig|6666666.260994.peg.1977 or fig|6666666.260994.peg.2231 or fig|6666666.260994.peg.2298

8. fatty-acyl-ACP hydrolase, EC 3.1.2.-, 3.1.2.14
   H2O + Octanoyl-ACP ⇌ H+ + octanoate + ACP  (cytosol_0)
   Genes: fig|6666666.260994.peg.1187

9. acetyl-CoA:[acyl-carrier-protein] S-acetyltransferase, EC 2.3.1.179, 2.3.1.180, 2.3.1.38
   Acetyl-CoA + ACP ⇌ CoA + Acetyl-ACP  (cytosol_0)
   Genes: fig|6666666.260994.peg.2295 and fig|6666666.260994.peg.3434

10. Acyl acyl carrier protein malonyl acyl carrier protein C acyltransferase decarboxylating, EC 2.3.1.179, 2.3.1.180, 2.3.1.41
   Malonyl-acyl-carrierprotein- + Acetyl-ACP → CO2 + Acetoacetyl-ACP + ACP  (cytosol_0)
   Genes: fig|6666666.260994.peg.2295 and fig|6666666.260994.peg.3434

11. (3R)-3-Hydroxybutanoyl-[acyl-carrier protein]:NADP+ oxidoreductase, EC 1.1.1.100, 2.3.1.85, 2.3.1.86
   NADP + (R)-3-Hydroxybutanoyl-[acyl-carrier protein] ⇌ NADPH + Acetoacetyl-ACP  (cytosol_0)
   Genes: fig|6666666.260994.peg.1775 or fig|6666666.260994.peg.866 or fig|6666666.260994.peg.2078 or fig|6666666.260994.peg.912 or fig|6666666.260994.peg.1223 or fig|6666666.260994.peg.1977 or fig|6666666.260994.peg.1461 or fig|6666666.260994.peg.1083 or fig|6666666.260994.peg.2231 or fig|6666666.260994.peg.2298

12. fatty-acyl-ACP hydrolase, EC 3.1.2.-, 3.1.2.14
   H2O + Decanoyl-ACP ⇌ H+ + Decanoate + ACP  (cytosol_0)
   Genes: fig|6666666.260994.peg.1187

13. hexanoyl acyl carrier protein malonyl acyl carrier protein C acyltransferase decarboxylating, EC 2.3.1.179, 2.3.1.180, 2.3.1.41
   H+ + Hexanoyl-ACP + Malonyl-acyl-carrierprotein- → CO2 + 3-oxooctanoyl-acp + ACP  (cytosol_0)
   Genes: fig|6666666.260994.peg.3434 and fig|6666666.260994.peg.2295

14. (3R)-3-Hydroxyoctanoyl-[acyl-carrier-protein]:NADP+ oxidoreductase, EC 1.1.1.100, 2.3.1.85, 2.3.1.86
   NADP + (R)-3-Hydroxyoctanoyl-[acyl-carrier protein] ⇌ NADPH + H+ + 3-oxooctanoyl-acp  (cytosol_0)
   Genes: fig|6666666.260994.peg.1977 or fig|6666666.260994.peg.1461 or fig|6666666.260994.peg.1083 or fig|6666666.260994.peg.1223 or fig|6666666.260994.peg.2078 or fig|6666666.260994.peg.912 or fig|6666666.260994.peg.1775 or fig|6666666.260994.peg.866 or fig|6666666.260994.peg.2298 or fig|6666666.260994.peg.2231

15. Decanoyl acyl carrier protein malonyl acyl carrier protein C acyltransferase decarboxylating, EC 2.3.1.179, 2.3.1.180, 2.3.1.41
   Decanoyl-ACP + Malonyl-acyl-carrierprotein- → CO2 + 3-oxododecanoyl-acp + ACP  (cytosol_0)
   Genes: fig|6666666.260994.peg.2295 and fig|6666666.260994.peg.3434

16. (3R)-3-Hydroxydodecanoyl-[acyl-carrier-protein]:NADP+ oxidoreductase, EC 1.1.1.100, 2.3.1.85, 2.3.1.86
   NADP + D-3-Hydroxydodecanoyl-[acp] ⇌ NADPH + 3-oxododecanoyl-acp  (cytosol_0)
   Genes: fig|6666666.260994.peg.1083 or fig|6666666.260994.peg.1461 or fig|6666666.260994.peg.1977 or fig|6666666.260994.peg.1223 or fig|6666666.260994.peg.2078 or fig|6666666.260994.peg.912 or fig|6666666.260994.peg.1775 or fig|6666666.260994.peg.866 or fig|6666666.260994.peg.2298 or fig|6666666.260994.peg.2231

17. Tetradecanoyl acyl carrier protein malonyl acyl carrier protein C acyltransferase decarboxylating, EC 2.3.1.179, 2.3.1.180, 2.3.1.41
   Myristoyl-ACP + Malonyl-acyl-carrierprotein- → CO2 + 3-oxohexadecanoyl-acp + ACP  (cytosol_0)
   Genes: fig|6666666.260994.peg.2295 and fig|6666666.260994.peg.3434

18. (3R)-3-Hydroxypalmitoyl-[acyl-carrier-protein]:NADP+ oxidoreductase, EC 1.1.1.100, 2.3.1.85, 2.3.1.86
   NADP + R-3-hydroxypalmitoyl-acyl-carrierprotein- ⇌ NADPH + 3-oxohexadecanoyl-acp  (cytosol_0)
   Genes: fig|6666666.260994.peg.2298 or fig|6666666.260994.peg.2231 or fig|6666666.260994.peg.1461 or fig|6666666.260994.peg.1977 or fig|6666666.260994.peg.1083 or fig|6666666.260994.peg.1223 or fig|6666666.260994.peg.2078 or fig|6666666.260994.peg.912 or fig|6666666.260994.peg.1775 or fig|6666666.260994.peg.866

19. Octanoyl acyl carrier protein malonyl acyl carrier protein C acyltransferase decarboxylating, EC 2.3.1.179, 2.3.1.180, 2.3.1.41
   Octanoyl-ACP + Malonyl-acyl-carrierprotein- → CO2 + 3-oxodecanoyl-acp + ACP  (cytosol_0)
   Genes: fig|6666666.260994.peg.3434 and fig|6666666.260994.peg.2295

20. (3R)-3-Hydroxydecanoyl-[acyl-carrier-protein]:NADP+ oxidoreductase, EC 1.1.1.100, 2.3.1.85, 2.3.1.86
   NADP + (R)-3-Hydroxydecanoyl-[acyl-carrier protein] ⇌ NADPH + H+ + 3-oxodecanoyl-acp  (cytosol_0)
   Genes: fig|6666666.260994.peg.2231 or fig|6666666.260994.peg.2298 or fig|6666666.260994.peg.1775 or fig|6666666.260994.peg.866 or fig|6666666.260994.peg.2078 or fig|6666666.260994.peg.912 or fig|6666666.260994.peg.1223 or fig|6666666.260994.peg.1461 or fig|6666666.260994.peg.1977 or fig|6666666.260994.peg.1083

21. Decanoyl acyl carrier protein malonyl CoA C acyltransferasedecarboxylating oxoacyl and enoyl reducing, EC 1.3.1.9, 2.3.1.86
   NADH + 2 H+ + (2E)-Decenoyl-[acp] → NAD + Decanoyl-ACP  (cytosol_0)
   Genes: fig|6666666.260994.peg.585

22. Butyryl acyl carrier protein malonyl CoA C acyltransferasedecarboxylating oxoacyl and enoyl reducing, EC 1.3.1.9, 2.3.1.86
   NADH + 2 H+ + But-2-enoyl-[acyl-carrier protein] → NAD + Butyryl-ACP  (cytosol_0)
   Genes: fig|6666666.260994.peg.585

23. rxn07579, EC 1.3.1.-, 1.3.1.9
   NADH + H+ + (2E)-Octadecenoyl-[acp] ⇌ NAD + Stearoyl-[acyl-carrier protein]  (cytosol_0)
   Genes: fig|6666666.260994.peg.585

24. Octanoyl acyl carrier protein malonyl CoA C acyltransferasedecarboxylating oxoacyl and enoyl reducing, EC 1.3.1.9, 2.3.1.86
   NADH + H+ + (2E)-Octenoyl-[acp] → NAD + Octanoyl-ACP  (cytosol_0)
   Genes: fig|6666666.260994.peg.585

25. Palmitate:CoA ligase (AMP-forming), EC 6.2.1.3
   ATP + CoA + Palmitate → PPi + AMP + H+ + Palmitoyl-CoA  (cytosol_0)
   Genes: fig|6666666.260994.peg.3289 or fig|6666666.260994.peg.2797 or fig|6666666.260994.peg.468 or fig|6666666.260994.peg.1298

26. Hexadecanoyl acyl carrier protein malonyl CoA C acyltransferasedecarboxylating oxoacyl and enoyl reducing, EC 1.3.1.9, 2.3.1.86
   NADH + H+ + (2E)-Hexadecenoyl-[acp] → NAD + hexadecanoyl-acp  (cytosol_0)
   Genes: fig|6666666.260994.peg.585

27. Tetradecanoyl acyl carrier protein malonyl CoA C acyltransferasedecarboxylating oxoacyl and enoyl reducing, EC 1.3.1.9, 2.3.1.86
   NADH + 2 H+ + (2E)-Tetradecenoyl-[acp] → NAD + Myristoyl-ACP  (cytosol_0)
   Genes: fig|6666666.260994.peg.585

28. Hexanoyl acyl carrier protein malonyl CoA C acyltransferasedecarboxylating oxoacyl and enoyl reducing, EC 1.3.1.9, 2.3.1.86
   NADH + H+ + (2E)-Hexenoyl-[acp] → NAD + Hexanoyl-ACP  (cytosol_0)
   Genes: fig|6666666.260994.peg.585

Genes: fig|6666666.260994.peg.3434, fig|6666666.260994.peg.2295, fig|6666666.260994.peg.585, fig|6666666.260994.peg.2299, fig|6666666.260994.peg.2298, fig|6666666.260994.peg.2231, fig|6666666.260994.peg.1461, fig|6666666.260994.peg.1977, fig|6666666.260994.peg.1083, fig|6666666.260994.peg.1223, fig|6666666.260994.peg.2078, fig|6666666.260994.peg.912, fig|6666666.260994.peg.1775, fig|6666666.260994.peg.866, fig|6666666.260994.peg.1187, fig|6666666.260994.peg.3289, fig|6666666.260994.peg.2797, fig|6666666.260994.peg.468, fig|6666666.260994.peg.1298

Subsystem: Fatty acid biosynthesis